A KEGG organism pathway
Organism: Hevea brasiliensis (rubber tree) (Eukaryotes > Plants > Eudicots > Spurge family) (part 8 of 14)
Genes are placed on KEGG's reference pathway by orthology. The organism may not use every step.

Further reactions:
* 2-Oxoglutarate <=> L-Glutamate. L-Glutamate + NADP+ + H2O <=> 2-Oxoglutarate + Ammonia + NADPH + H+ (R00248, EC 1.4.1.3, 1.4.1.4). Catalysed by glutamate dehydrogenase (NAD(P)+): 110635224, 110652300, 110655815; glutamate dehydrogenase (NADP+): 110639078, 110647012.
* Isopentenyl phosphate <=> Isopentenyl diphosphate. ATP + Isopentenyl phosphate <=> ADP + Isopentenyl diphosphate (R10093, EC 2.7.4.26). Catalysed by isopentenyl phosphate kinase: 110643207.
* (S)-2,3-Epoxysqualene <=> beta-Amyrin (R06469, EC 5.4.99.39). Catalysed by beta-amyrin synthase: 110634117, 110634126, 110654191, 110657399, 110665723.
* beta-Amyrin <=> Oleanolic acid. beta-Amyrin + 3 Oxygen + 3 [Reduced NADPH---hemoprotein reductase] <=> Oleanolic acid + 3 [Oxidized NADPH---hemoprotein reductase] + 4 H2O (R10924, EC 1.14.14.126). Catalysed by beta-amyrin 28-monooxygenase: 110638318, 110642272, 110643171, 110643683, 110647242, 110648741, 110652575, 110657288, 110657451, 110658295, 110658320, 110672785, 110673693.
* Dodecanoyl-[acyl-carrier protein] <=> Dodecanoic acid. Dodecanoyl-[acyl-carrier protein] + H2O <=> Acyl-carrier protein + Dodecanoic acid (R04014, EC 3.1.2.14, 3.1.2.21). Catalysed by fatty acyl-ACP thioesterase B: 110631965, 110645490, 110655148, 110659295.
* (+)-Pinoresinol <=> Lariciresinol. Lariciresinol + NADP+ <=> (+)-Pinoresinol + NADPH + H+ (R10225, EC 1.23.1.1). Catalysed by pinoresinol/lariciresinol reductase: 110640204, 110649727.
* Lariciresinol <=> Secoisolariciresinol. Secoisolariciresinol + NADP+ <=> Lariciresinol + NADPH + H+ (R10226, EC 1.23.1.2). Catalysed by pinoresinol/lariciresinol reductase: 110640204, 110649727.
* Xylitol <=> D-Xylulose. Xylitol + NAD+ <=> D-Xylulose + NADH + H+ (R01896, EC 1.1.1.14). Catalysed by L-iditol 2-dehydrogenase: 110632982, 110632992.
* D-Xylulose <=> D-Xylulose 5-phosphate. ATP + D-Xylulose <=> ADP + D-Xylulose 5-phosphate (R01639, EC 2.7.1.17). Catalysed by xylulokinase: 110635071.
* (GlcNAc)3 (Man)5 (Asn)1 <=> (GlcNAc)3 (Man)3 (Asn)1. G00013 + 2 H2O <=> G00014 + 2 alpha-D-Mannose (R05984, EC 3.2.1.114). Catalysed by alpha-mannosidase II: 110641257, 110654833.
* (GlcNAc)3 (Man)3 (Asn)1 <=> (GlcNAc)4 (Man)3 (Asn)1. UDP-N-acetyl-D-glucosamine + G00014 <=> UDP + G00015 (R05985, EC 2.4.1.143). Catalysed by alpha-1,6-mannosyl-glycoprotein beta-1,2-N-acetylglucosaminyltransferase: 110668339.
* (GlcNAc)4 (Man)3 (Asn)1 <=> (GlcNAc)5 (Man)3 (Asn)1. UDP-N-acetyl-D-glucosamine + G00015 <=> UDP + G00019 (R05986, EC 2.4.1.144). Catalysed by beta-1,4-mannosyl-glycoprotein beta-1,4-N-acetylglucosaminyltransferase: 110635648, 110639534, 110647756, 110648531, 110673072.
* Heparan sulfate <=> (GlcA)2 (GlcN)1 (GlcNAc)1 (LIdoA)1 (S)4. Heparan sulfate + H2O <=> Heparan sulfate + G13034 (R07811, EC 3.2.1.166). Catalysed by heparanase: 110636252, 110639175, 110642663, 110643395, 110646174, 110646178, 110646179, 110646183, 110649820, 110654012, 110656929, 110672735.
* (GlcA)2 (GlcN)1 (GlcNAc)1 (S)2 <=> (GlcA)2 (GlcNAc)2 (S)2. Acetyl-CoA + G13037 <=> CoA + G13038 (R07815, EC 2.3.1.78). Catalysed by heparan-alpha-glucosaminide N-acetyltransferase: 110638663, 110654618, 110659248, 110664472, 110666237, 110672112.
* (GlcA)2 (GlcNAc)2 (S)2 <=> (GlcA)2 (GlcNAc)1 (S)2. G13038 + H2O <=> G13039 + N-Acetyl-D-glucosamine (R07816, EC 3.2.1.50). Catalysed by alpha-N-acetylglucosaminidase: 110656955, 110659982, 110660496.
* 5-Carboxy-2-pentenoyl-CoA <=> (3S)-3-Hydroxyadipyl-CoA. 5-Carboxy-2-pentenoyl-CoA + H2O <=> (3S)-3-Hydroxyadipyl-CoA (R06942, EC 4.2.1.17). Catalysed by enoyl-CoA hydratase: 110646216.
* (3S)-3-Hydroxyadipyl-CoA <=> 3-Oxoadipyl-CoA. (3S)-3-Hydroxyadipyl-CoA + NAD+ <=> 3-Oxoadipyl-CoA + NADH + H+ (R06941, EC 1.1.1.157). Catalysed by 3-hydroxybutyryl-CoA dehydrogenase: 110666275.
* 3,4-Dihydroxy-L-phenylalanine <=> 4,5-seco-Dopa. 3,4-Dihydroxy-L-phenylalanine + Oxygen <=> 4,5-seco-Dopa (R08836, EC 1.13.11.-). Catalysed by 4,5-DOPA dioxygenase extradiol: 110668284.
* (2S,3R)-3-Hydroxybutane-1,2,3-tricarboxylate <=> Succinate. (2S,3R)-3-Hydroxybutane-1,2,3-tricarboxylate <=> Pyruvate + Succinate (R00409, EC 4.1.3.30). Catalysed by isocitrate/methylisocitrate lyase: 110632150.
* Oxaloacetate <=> Phosphoenolpyruvate. ATP + Oxaloacetate <=> ADP + Phosphoenolpyruvate + CO2 (R00341, EC 4.1.1.49). Catalysed by phosphoenolpyruvate carboxykinase (ATP): 110646012, 110646187, 110655801.
* N-Acetyl-L-citrulline <=> L-Citrulline. N-Acetyl-L-citrulline + H2O <=> Acetate + L-Citrulline (R09107, EC 3.5.1.16). Catalysed by acetylornithine deacetylase: 110664548.
* Indoleglycerol phosphate <=> Indole. Indoleglycerol phosphate <=> Indole + D-Glyceraldehyde 3-phosphate (R02340, EC 4.2.1.20). Catalysed by tryptophan synthase alpha chain: 110659665, 110665451; tryptophan synthase beta chain: 110633175, 110633188, 110649481, 110668804; tryptophan synthase beta chain: 110671584, 110671587.
* Acetate <=> Acetyl-CoA. ATP + Acetate + CoA <=> AMP + Diphosphate + Acetyl-CoA (R00235, EC 6.2.1.1). Catalysed by acetyl-CoA synthetase: 110639839, 110652235; acetate/butyrate---CoA ligase: 110632937, 110632938.
* Formate + Tetrahydrofolate <=> 10-Formyltetrahydrofolate. Tetrahydrofolate + Formate + ATP <=> ADP + Orthophosphate + 10-Formyltetrahydrofolate (R00943, EC 6.3.4.3). Catalysed by formate--tetrahydrofolate ligase: 110634750.
* 5,10-Methylenetetrahydrofolate <=> 5-Methyltetrahydrofolate. 5-Methyltetrahydrofolate + NAD+ <=> 5,10-Methylenetetrahydrofolate + NADH + H+ (R07168, EC 1.5.1.54). Catalysed by methylenetetrahydrofolate reductase (NADH): 110632906, 110652867.
* 2-Oxo-3-hydroxy-4-phosphobutanoate <=> O-Phospho-4-hydroxy-L-threonine. O-Phospho-4-hydroxy-L-threonine + 2-Oxoglutarate <=> 2-Oxo-3-hydroxy-4-phosphobutanoate + L-Glutamate (R05085, EC 2.6.1.52). Catalysed by phosphoserine aminotransferase: 110638711, 110660570.
* Pyridoxine phosphate <=> Pyridoxal phosphate. Pyridoxine phosphate + Oxygen <=> Hydrogen peroxide + Pyridoxal phosphate (R00278, EC 1.4.3.5). Catalysed by pyridoxamine 5'-phosphate oxidase: 110663753.
* D-Glyceraldehyde 3-phosphate <=> 3-Phospho-D-glycerate. D-Glyceraldehyde 3-phosphate + NADP+ + H2O <=> 3-Phospho-D-glycerate + NADPH + H+ (R01058, EC 1.2.1.9). Catalysed by glyceraldehyde-3-phosphate dehydrogenase (NADP+): 110637718, 110643029, 110668966.
* 2-trans,6-trans-Farnesal <=> Farnesoic acid. 2-trans,6-trans-Farnesal + NAD+ + H2O <=> Farnesoic acid + NADH + H+ (R08146, EC 1.2.1.3). Catalysed by aldehyde dehydrogenase (NAD+): 110633798, 110635343, 110637649, 110639005, 110640566, 110655352, 110660465, 110668501.
* Carbamoyl phosphate <=> N-Carbamoyl-L-aspartate. Carbamoyl phosphate + L-Aspartate <=> Orthophosphate + N-Carbamoyl-L-aspartate (R01397, EC 2.1.3.2). Catalysed by aspartate carbamoyltransferase catalytic subunit: 110637194, 110673401.
* N-Carbamoyl-L-aspartate <=> (S)-Dihydroorotate. (S)-Dihydroorotate + H2O <=> N-Carbamoyl-L-aspartate (R01993, EC 3.5.2.3). Catalysed by dihydroorotase: 110670252.
* (S)-Dihydroorotate <=> Orotate. (S)-Dihydroorotate + Quinone <=> Orotate + Hydroquinone (R01868, EC 1.3.5.2). Catalysed by dihydroorotate dehydrogenase: 110638284, 110655535, 110655536.
* Orotate + 5-Phospho-alpha-D-ribose 1-diphosphate <=> Orotidine 5'-phosphate. Orotidine 5'-phosphate + Diphosphate <=> Orotate + 5-Phospho-alpha-D-ribose 1-diphosphate (R01870, EC 2.4.2.10). Catalysed by uridine monophosphate synthetase: 110666496, 110666551.
* Orotidine 5'-phosphate <=> UMP. Orotidine 5'-phosphate <=> UMP + CO2 (R00965, EC 4.1.1.23). Catalysed by uridine monophosphate synthetase: 110666496, 110666551.
* Starch <=> Maltodextrin. Starch + n H2O <=> (n+1) Maltodextrin (R11261, EC 3.2.1.68). Catalysed by isoamylase: 110648706, 110658323, 110658349, 110665497.
* L-Threonine <=> 2-Oxobutanoate. L-Threonine <=> 2-Oxobutanoate + Ammonia (R00996, EC 4.3.1.19). Catalysed by threonine dehydratase: 110649171, 110666754.
* L-Tyrosine <=> Tyramine. L-Tyrosine <=> Tyramine + CO2 (R00736, EC 4.1.1.28). Catalysed by aromatic-L-amino-acid/L-tryptophan decarboxylase: 110641015, 110642708, 110652017, 110652027, 110660093.
* (2R)-3-Sulfolactate <=> 3-Sulfopyruvate. (2R)-3-Sulfolactate + NAD+ <=> 3-Sulfopyruvate + NADH + H+ (R07136, EC 1.1.1.37). Catalysed by malate dehydrogenase: 110635465, 110659499, 110663047, 110663057; malate dehydrogenase: 110644653, 110646459, 110648286, 110650768, 110652548, 110666160, 110670369.
* 8-Amino-7-(carboxyamino)nonanoate <=> Dethiobiotin. 8-Amino-7-(carboxyamino)nonanoate + ATP <=> Dethiobiotin + ADP + Orthophosphate (R12934, EC 6.3.3.3). Catalysed by bifunctional dethiobiotin synthetase / spermidine---8-amino-7-oxononanoate transaminase: 110661201.
* Formononetin <=> 2'-Hydroxyformononetin. Formononetin + [Reduced NADPH---hemoprotein reductase] + Oxygen <=> 2'-Hydroxyformononetin + [Oxidized NADPH---hemoprotein reductase] + H2O (R06560, EC 1.14.14.89, 1.14.14.90). Catalysed by isoflavone/4'-methoxyisoflavone 2'-hydroxylase: 110645016, 110668814.
* N-Acetyl-alpha-D-galactosamine 1-phosphate <=> UDP-N-acetyl-D-galactosamine. UTP + N-Acetyl-alpha-D-galactosamine 1-phosphate <=> Diphosphate + UDP-N-acetyl-D-galactosamine (R10183, EC 2.7.7.83). Catalysed by UDP-N-acetylglucosamine/UDP-N-acetylgalactosamine diphosphorylase: 110663551.
* Testosterone <=> Dihydrotestosterone. Dihydrotestosterone + NADP+ <=> Testosterone + NADPH + H+ (R02497, EC 1.3.1.22). Catalysed by 3-oxo-5-alpha-steroid 4-dehydrogenase 3 / polyprenol reductase: 110656001.
* 1D-myo-Inositol 1,3,4,5-tetrakisphosphate <=> 1D-myo-Inositol 1,3,4-trisphosphate. 1D-myo-Inositol 1,3,4,5-tetrakisphosphate + H2O <=> 1D-myo-Inositol 1,3,4-trisphosphate + Orthophosphate (R03430, EC 3.1.3.56). Catalysed by type I inositol polyphosphate 5-phosphatase IP5P1/2: 110669388.
* 1D-myo-Inositol 1,3,4-trisphosphate <=> D-myo-Inositol 3,4-bisphosphate. 1D-myo-Inositol 1,3,4-trisphosphate + H2O <=> D-myo-Inositol 3,4-bisphosphate + Orthophosphate (R03427, EC 3.1.3.57). Catalysed by 3'(2'), 5'-bisphosphate nucleotidase / inositol polyphosphate 1-phosphatase: 110644282.
* 1D-myo-Inositol 3-phosphate <=> myo-Inositol. 1D-myo-Inositol 3-phosphate + H2O <=> myo-Inositol + Orthophosphate (R01187, EC 3.1.3.25). Catalysed by myo-inositol-1(or 4)-monophosphatase: 110661564; inositol-phosphate phosphatase / L-galactose 1-phosphate phosphatase: 110664496, 110667092; inositol-phosphate phosphatase / L-galactose 1-phosphate phosphatase / histidinol-phosphatase: 110657808.
* L-Arginine <=> Agmatine. L-Arginine <=> Agmatine + CO2 (R00566, EC 4.1.1.19). Catalysed by arginine decarboxylase: 110649176, 110650048.
* N4-Acetylaminobutanal <=> 4-Acetamidobutanoate. N4-Acetylaminobutanal + NAD+ + H2O <=> 4-Acetamidobutanoate + NADH + H+ (R05050, EC 1.2.1.3). Catalysed by aldehyde dehydrogenase (NAD+): 110633798, 110635343, 110637649, 110639005, 110640566, 110655352, 110660465, 110668501; aldehyde dehydrogenase family 7 member A1: 110634279, 110664616.
* 5-Hydroxy-L-tryptophan <=> Serotonin. 5-Hydroxy-L-tryptophan <=> Serotonin + CO2 (R02701, EC 4.1.1.28). Catalysed by aromatic-L-amino-acid/L-tryptophan decarboxylase: 110641015, 110642708, 110652017, 110652027, 110660093.
* 3,4-Dihydroxy-L-phenylalanine <=> Dopamine. 3,4-Dihydroxy-L-phenylalanine <=> Dopamine + CO2 (R02080, EC 4.1.1.28). Catalysed by aromatic-L-amino-acid/L-tryptophan decarboxylase: 110641015, 110642708, 110652017, 110652027, 110660093.
* Adenylyl sulfate <=> 3'-Phosphoadenylyl sulfate. ATP + Adenylyl sulfate <=> ADP + 3'-Phosphoadenylyl sulfate (R00509, EC 2.7.1.25). Catalysed by adenylylsulfate kinase: 110648689, 110649966, 110655158, 110664564, 110668925, 110670521; 3'-phosphoadenosine 5'-phosphosulfate synthase: 110669813, 110673276, 110673777.
* 2,5-Dioxopentanoate <=> 2-Oxoglutarate. 2,5-Dioxopentanoate + NADP+ + H2O <=> 2-Oxoglutarate + NADPH + H+ (R00264, EC 1.2.1.3). Catalysed by aldehyde dehydrogenase (NAD+): 110633798, 110635343, 110637649, 110639005, 110640566, 110655352, 110660465, 110668501.
* GMP <=> Guanosine. GMP + H2O <=> Guanosine + Orthophosphate (R01227, EC 3.1.3.5). Catalysed by 5'/3'-nucleotidase: 110634072, 110642301, 110642412, 110650189, 110654132, 110671066.
* Canthaxanthin <=> Phoenicoxanthin. Canthaxanthin + 2 Reduced ferredoxin + H+ + Oxygen <=> Phoenicoxanthin + 2 Oxidized ferredoxin + H2O (R07568, EC 1.14.15.24). Catalysed by beta-carotene 3-hydroxylase: 110643463, 110656052, 110658181.
* Phoenicoxanthin <=> Astaxanthin. Phoenicoxanthin + 2 Reduced ferredoxin + H+ + Oxygen <=> Astaxanthin + 2 Oxidized ferredoxin + H2O (R07572, EC 1.14.15.24). Catalysed by beta-carotene 3-hydroxylase: 110643463, 110656052, 110658181.
* L-Arogenate <=> L-Tyrosine. L-Arogenate + NADP+ <=> L-Tyrosine + CO2 + NADPH + H+ (R00733, EC 1.3.1.78). Catalysed by arogenate dehydrogenase (NADP+), plant: 110648210, 110650063, 110671430.
* alpha-D-Glucose 6-phosphate <=> D-Glucose 1-phosphate. D-Glucose 1-phosphate <=> alpha-D-Glucose 6-phosphate (R00959, EC 5.4.2.2). Catalysed by phosphoglucomutase: 110632981, 110669754, 110670127, 110670188.
* Phosphatidyl-N-methylethanolamine <=> Phosphatidyl-N-dimethylethanolamine. S-Adenosyl-L-methionine + Phosphatidyl-N-methylethanolamine <=> S-Adenosyl-L-homocysteine + Phosphatidyl-N-dimethylethanolamine (R03424, EC 2.1.1.71). Catalysed by phosphatidyl-N-methylethanolamine N-methyltransferase: 110640774.
* Phosphatidyl-N-dimethylethanolamine <=> Phosphatidylcholine. S-Adenosyl-L-methionine + Phosphatidyl-N-dimethylethanolamine <=> S-Adenosyl-L-homocysteine + Phosphatidylcholine (R01320, EC 2.1.1.71). Catalysed by phosphatidyl-N-methylethanolamine N-methyltransferase: 110640774.
* L-Glutamate 5-semialdehyde <=> L-Glutamate. L-Glutamate 5-semialdehyde + NADP+ + H2O <=> L-Glutamate + NADPH + H+ (R13148, EC 1.2.1.88). Catalysed by 1-pyrroline-5-carboxylate dehydrogenase: 110662495.
* D-Mannose <=> D-Mannose 6-phosphate. ATP + D-Mannose <=> ADP + D-Mannose 6-phosphate (R01326, EC 2.7.1.1). Catalysed by hexokinase: 110638884, 110645727, 110647576, 110651434, 110655096, 110660437, 110662688, 110666461.
* Lactosylceramide <=> Globotriaosylceramide. UDP-D-galactose + Lactosylceramide <=> UDP + Globotriaosylceramide (R05960, EC 2.4.1.228). Catalysed by lactosylceramide 4-alpha-galactosyltransferase: 110634787, 110641684, 110643007, 110661946.
* UDP-glucuronate <=> UDP-D-galacturonate (R01385, EC 5.1.3.6). Catalysed by UDP-glucuronate 4-epimerase: 110645042, 110655634, 110656223, 110657114, 110669646, 110670209, 110671659, 110672878, 110672883.
* Hexadecanoic acid <=> Palmitoyl-CoA. ATP + Hexadecanoic acid + CoA <=> AMP + Palmitoyl-CoA + Diphosphate (R01280, EC 6.2.1.3). Catalysed by long-chain-fatty-acid---CoA ligase: 110632809, 110634987, 110637040, 110637470, 110638544, 110640422, 110641509, 110643822, 110649233, 110660028, 110660353, 110660546, 110665628, 110670713, 110673174.
* Ubiquinone + NADH + H+ => Ubiquinol + NAD+. Ubiquinone + NADH + H+ + 4 H+ <=> Ubiquinol + NAD+ + 4 H+ (R11945, EC 7.1.1.2). Catalysed by NADH-ubiquinone oxidoreductase chain 2: 110654472; NADH-ubiquinone oxidoreductase chain 3: 110668638; NADH-ubiquinone oxidoreductase chain 4: 110639967; NADH dehydrogenase (ubiquinone) Fe-S protein 1: 110637181, 110645917; NADH dehydrogenase (ubiquinone) Fe-S protein 7: 110644806, 110647003, 110667405; NADH dehydrogenase (ubiquinone) Fe-S protein 8: 110645479, 110645484, 110669160; NADH dehydrogenase (ubiquinone) flavoprotein 1: 110640467, 110640481; NADH dehydrogenase (ubiquinone) flavoprotein 2: 110659662, 110665447; NAD(P)H-quinone oxidoreductase subunit 1: ndhA (10351957); NAD(P)H-quinone oxidoreductase subunit 2: ndhB (10351948), ndhB (10351990); NAD(P)H-quinone oxidoreductase subunit 3: ndhC (10351909); NAD(P)H-quinone oxidoreductase subunit 4: ndhD (10351952), 110653896; NAD(P)H-quinone oxidoreductase subunit 4L: ndhE (10351954); NAD(P)H-quinone oxidoreductase subunit 5: ndhF (10352004); NAD(P)H-quinone oxidoreductase subunit 6: ndhG (10351955); NAD(P)H-quinone oxidoreductase subunit H: ndhH (10351958), 110669895; NAD(P)H-quinone oxidoreductase subunit I: ndhI (10351956); NAD(P)H-quinone oxidoreductase subunit J: ndhJ (10351980); NAD(P)H-quinone oxidoreductase subunit K: ndhK (10351908), 110667426.
* Ubiquinone + Succinate <=> Ubiquinol + Fumarate (R13223, EC 1.3.5.1). Catalysed by succinate dehydrogenase (ubiquinone) flavoprotein subunit: 110634321, 110665020; succinate dehydrogenase (ubiquinone) iron-sulfur subunit: 110656600, 110662897.
* D-Ribose 5-phosphate <=> 5-Phospho-alpha-D-ribose 1-diphosphate. ATP + D-Ribose 5-phosphate <=> AMP + 5-Phospho-alpha-D-ribose 1-diphosphate (R01049, EC 2.7.6.1). Catalysed by ribose-phosphate pyrophosphokinase: 110638330, 110638757, 110656557.
* (Glc)3 (GlcNAc)2 (Man)9 (PP-Dol)1 + Protein asparagine <=> Dolichyl diphosphate + (Glc)3 (GlcNAc)2 (Man)9 (Asn)1. Protein asparagine + G00008 <=> Dolichyl diphosphate + G00009 (R05976, EC 2.4.99.18). Catalysed by dolichyl-diphosphooligosaccharide---protein glycosyltransferase: 110636377, 110641775, 110652702, 110659860, 110663693; dolichyl-diphosphooligosaccharide---protein glycosyltransferase subunit 1 (ribophorin I): 110647553, 110654418, 110669263, 110670010; dolichyl-diphosphooligosaccharide---protein glycosyltransferase subunit 2 (ribophorin II): 110648539, 110654272; dolichyl-diphosphooligosaccharide---protein glycosyltransferase subunit DAD1/OST2: 110635690, 110671077; dolichyl-diphosphooligosaccharide---protein glycosyltransferase subunit DDOST/WBP1: 110640097, 110665096, 110669984.
* ADP + Orthophosphate <=> ATP + H2O. ATP + H2O <=> ADP + Orthophosphate (R00086, EC 3.6.1.15, 3.6.1.5). Catalysed by apyrase: 110638764, 110655726, 110657555, 110657556; nucleoside-triphosphatase: 110672875; apyrase: 110642720, 110652666.
* Plastoquinol + Oxidized plastocyanin => Plastoquinone + Reduced plastocyanin. Plastoquinol + 2 Oxidized plastocyanin + 2 H+ <=> Plastoquinone + 2 Reduced plastocyanin + 4 H+ (R03817, EC 7.1.1.6). Catalysed by cytochrome b6-f complex iron-sulfur subunit: 110656423.
* Plastoquinone + H2O => Plastoquinol + Oxygen. 2 H2O + 2 Plastoquinone + 4 hn <=> Oxygen + 2 Plastoquinol (R09503, EC 1.10.3.9). Catalysed by photosystem II P680 reaction center D1 protein: psbA (10351963), 110668827; photosystem II P680 reaction center D2 protein: psbD (10351973).
* Reduced plastocyanin + Oxidized ferredoxin => Oxidized plastocyanin + Reduced ferredoxin. Reduced plastocyanin + Oxidized ferredoxin + hn <=> Oxidized plastocyanin + Reduced ferredoxin (R09542, EC 1.97.1.12). Catalysed by photosystem I P700 chlorophyll a apoprotein A1: psaA (10351904); photosystem I P700 chlorophyll a apoprotein A2: psaB (10351903); photosystem I iron-sulfur center: psaC (10351953).
* D-Ribose 5-phosphate + D-Glyceraldehyde 3-phosphate + L-Glutamine <=> Pyridoxal phosphate. D-Ribose 5-phosphate + D-Glyceraldehyde 3-phosphate + L-Glutamine <=> Pyridoxal phosphate + L-Glutamate + 3 H2O + Orthophosphate (R10089, EC 4.3.3.6). Catalysed by pyridoxal 5'-phosphate synthase pdxS subunit: 110632009, 110634814, 110636500, 110645311, 110645679, 110651713, 110654538, 110662115; pyridoxal 5'-phosphate synthase pdxT subunit: 110638844.
* L-Lysine <=> N6-(L-1,3-Dicarboxypropyl)-L-lysine. N6-(L-1,3-Dicarboxypropyl)-L-lysine + NADP+ + H2O <=> L-Lysine + 2-Oxoglutarate + NADPH + H+ (R00716, EC 1.5.1.8). Catalysed by alpha-aminoadipic semialdehyde synthase: 110636542, 110636543.
* N6-(L-1,3-Dicarboxypropyl)-L-lysine <=> L-2-Aminoadipate 6-semialdehyde. N6-(L-1,3-Dicarboxypropyl)-L-lysine + NAD+ + H2O <=> L-Glutamate + L-2-Aminoadipate 6-semialdehyde + NADH + H+ (R02313, EC 1.5.1.9). Catalysed by alpha-aminoadipic semialdehyde synthase: 110636542, 110636543.
* L-2-Aminoadipate 6-semialdehyde <=> L-2-Aminoadipate. L-2-Aminoadipate 6-semialdehyde + NAD+ + H2O <=> L-2-Aminoadipate + NADH + H+ (R03102, EC 1.2.1.31). Catalysed by aldehyde dehydrogenase family 7 member A1: 110634279, 110664616.
* L-2-Aminoadipate 6-semialdehyde <=> L-2-Aminoadipate. L-2-Aminoadipate 6-semialdehyde + NADP+ + H2O <=> L-2-Aminoadipate + NADPH + H+ (R03103, EC 1.2.1.31). Catalysed by aldehyde dehydrogenase family 7 member A1: 110634279, 110664616.
* 2-Oxoadipate <=> Glutaryl-CoA. 2-Oxoadipate + CoA + NAD+ <=> Glutaryl-CoA + CO2 + NADH + H+ (R01933, EC 1.2.1.-). Catalysed by dihydrolipoyl dehydrogenase: 110632966, 110633025, 110633099, 110637222; 2-oxoglutarate dehydrogenase E2 component (dihydrolipoamide succinyltransferase): 110640714, 110645250, 110673438.
* Malonyl-[acyl-carrier protein] + Hexadecanoyl-[acp] <=> 3-Oxostearoyl-[acp]. Hexadecanoyl-[acp] + Malonyl-[acyl-carrier protein] <=> 3-Oxostearoyl-[acp] + Acyl-carrier protein + CO2 (R07762, EC 2.3.1.179). Catalysed by 3-oxoacyl-[acyl-carrier-protein] synthase II: 110634280, 110637077, 110642133, 110651308, 110652129, 110658951, 110661824, 110663817, 110665205.
* 3-Oxostearoyl-[acp] <=> (3R)-3-Hydroxyoctadecanoyl-[acyl-carrier protein]. 3-Oxostearoyl-[acp] + NADPH + H+ <=> (3R)-3-Hydroxyoctadecanoyl-[acyl-carrier protein] + NADP+ (R07763, EC 1.1.1.100). Catalysed by 3-oxoacyl-[acyl-carrier protein] reductase: 110640498, 110652392, 110659102, 110659103, 110660150.
* (3R)-3-Hydroxyoctadecanoyl-[acyl-carrier protein] <=> (2E)-Octadecenoyl-[acp]. (3R)-3-Hydroxyoctadecanoyl-[acyl-carrier protein] <=> (2E)-Octadecenoyl-[acp] + H2O (R07764, EC 2.3.1.-, 4.2.1.-). Catalysed by 3-hydroxyacyl-[acyl-carrier-protein] dehydratase: 110633449, 110671620.
* (2E)-Octadecenoyl-[acp] <=> Octadecanoyl-[acyl-carrier protein]. (2E)-Octadecenoyl-[acp] + NADH + H+ <=> Octadecanoyl-[acyl-carrier protein] + NAD+ (R07765, EC 1.3.1.9). Catalysed by enoyl-[acyl-carrier protein] reductase I: 110638202, 110640193, 110647941, 110652690, 110652921.
* Octadecanoyl-[acyl-carrier protein] <=> Octadecanoic acid. Octadecanoyl-[acyl-carrier protein] + H2O <=> Acyl-carrier protein + Octadecanoic acid (R08163, EC 3.1.2.14). Catalysed by fatty acyl-ACP thioesterase A: 110652466, 110672534.
* Octanoyl-[acp] <=> Octanoic acid. Octanoyl-[acp] + H2O <=> Acyl-carrier protein + Octanoic acid (R08157, EC 3.1.2.21). Catalysed by fatty acyl-ACP thioesterase B: 110631965, 110645490, 110655148, 110659295.
* Decanoyl-[acp] <=> Decanoic acid. Decanoyl-[acp] + H2O <=> Acyl-carrier protein + Decanoic acid (R08158, EC 3.1.2.21). Catalysed by fatty acyl-ACP thioesterase B: 110631965, 110645490, 110655148, 110659295.
* Tetradecanoyl-[acp] <=> Tetradecanoic acid. Tetradecanoyl-[acp] + H2O <=> Acyl-carrier protein + Tetradecanoic acid (R08159, EC 3.1.2.14). Catalysed by fatty acyl-ACP thioesterase B: 110631965, 110645490, 110655148, 110659295.
* Hexadecanoyl-[acp] <=> Hexadecanoic acid. Hexadecanoyl-[acp] + H2O <=> Acyl-carrier protein + Hexadecanoic acid (R01706, EC 3.1.2.14). Catalysed by fatty acyl-ACP thioesterase B: 110631965, 110645490, 110655148, 110659295.
* Hexadecanoic acid <=> Palmitoyl-CoA. Palmitoyl-CoA + H2O <=> CoA + Hexadecanoic acid (R01274, EC 3.1.2.2, 3.1.2.22). Catalysed by acyl-coenzyme A thioesterase 1/2/4: 110644544, 110660648; palmitoyl-protein thioesterase: 110654720, 110657751, 110661407.
* Palmitoyl-CoA + Retinol <=> CoA + Retinyl palmitate (R02367, EC 2.3.1.76). Catalysed by diacylglycerol O-acyltransferase 1: 110633612, 110642432.
* Retinol <=> Retinal. Retinol + NAD+ <=> Retinal + NADH + H+ (R02124, EC 1.1.1.1). Catalysed by alcohol dehydrogenase: 110640340; S-(hydroxymethyl)glutathione dehydrogenase / alcohol dehydrogenase: 110636689, 110640366, 110640367, 110661325, 110661441, 110670350.
* Links beta-Carotene and Zeaxanthin. beta-Carotene + 4 Reduced ferredoxin + 2 H+ + 2 Oxygen <=> Zeaxanthin + 4 Oxidized ferredoxin + 2 H2O (R09747, EC 1.14.15.24). Catalysed by beta-carotene 3-hydroxylase: 110643463, 110656052, 110658181.
* Links Retinol and Retinyl ester. Acyl-CoA + Retinol <=> CoA + Retinyl ester (R02366, EC 2.3.1.76). Catalysed by diacylglycerol O-acyltransferase 1: 110633612, 110642432.
* 11-cis-Retinol <=> 11-cis-Retinyl palmitate. Palmitoyl-CoA + 11-cis-Retinol <=> CoA + 11-cis-Retinyl palmitate (R08381, EC 2.3.1.76). Catalysed by diacylglycerol O-acyltransferase 1: 110633612, 110642432.
* Retinol <=> Retinal. Retinol + NADP+ <=> Retinal + NADPH + H+ (R08379, EC 1.1.1.300). Catalysed by dehydrogenase/reductase SDR family member 4: 110646345, 110654491, 110654492, 110666230; retinol dehydrogenase 12: 110672874.
* Hexadecanoic acid <=> 16-Hydroxypalmitate. Hexadecanoic acid + [Reduced NADPH---hemoprotein reductase] + Oxygen <=> 16-Hydroxypalmitate + [Oxidized NADPH---hemoprotein reductase] + H2O (R09451, EC 1.14.14.80, 1.14.-.-). Catalysed by fatty acid omega-hydroxylase: 110636275, 110656077, 110656092, 110660089, 110660632; long-chain fatty acid omega-monooxygenase: 110647960, 110672616.
* CoA <=> Acyl-carrier protein. CoA + Apo-[acyl-carrier protein] <=> Adenosine 3',5'-bisphosphate + Acyl-carrier protein (R01625, EC 2.7.8.-). Catalysed by 4'-phosphopantetheinyl transferase: 110640257, 110655543.
* Pantetheine 4'-phosphate <=> Dephospho-CoA. Dephospho-CoA + H2O <=> Pantetheine 4'-phosphate + AMP (R03036, EC 3.6.1.9). Catalysed by ectonucleotide pyrophosphatase/phosphodiesterase family member 1/3: 110639601, 110647033, 110647036.
* Hexadecanoyl-[acp] <=> Hexadecenoyl-[acyl-carrier protein]. Hexadecanoyl-[acp] + 2 Reduced ferredoxin + Oxygen + 2 H+ <=> Hexadecenoyl-[acyl-carrier protein] + 2 Oxidized ferredoxin + 2 H2O (R08161, EC 1.14.19.2). Catalysed by acyl-[acyl-carrier protein] desaturase: 110632820, 110636489, 110640820, 110642681, 110654927, 110670883.
* Hexadecenoyl-[acyl-carrier protein] <=> (9Z)-Hexadecenoic acid. Hexadecenoyl-[acyl-carrier protein] + H2O <=> Acyl-carrier protein + (9Z)-Hexadecenoic acid (R08162, EC 3.1.2.14). Catalysed by fatty acyl-ACP thioesterase A: 110652466, 110672534.
* Acetyl-CoA <=> Malonyl-CoA. Malonyl-CoA <=> Acetyl-CoA + CO2 (R00233, EC 4.1.1.9). Catalysed by malonyl-CoA decarboxylase: 110633419, 110668765.
* Malonyl-CoA <=> Very-long-chain 3-oxoacyl-CoA. Very-long-chain acyl-CoA + Malonyl-CoA <=> Very-long-chain 3-oxoacyl-CoA + CO2 + CoA (R10825, EC 2.3.1.199). Catalysed by 3-ketoacyl-CoA synthase: 110633585, 110635073, 110636555, 110637323, 110638084, 110638250, 110638310, 110639555, 110641761, 110644622, 110644625, 110644697, 110645218, 110648660, 110648684, 110649925, 110651559, 110654075, 110655496, 110658063, 110661052, 110670536, 110672786, 110673034, 110673229.
* Acetoacetyl-CoA <=> (S)-3-Hydroxybutanoyl-CoA. (S)-3-Hydroxybutanoyl-CoA + NADP+ <=> Acetoacetyl-CoA + NADPH + H+ (R01976, EC 1.1.1.157). Catalysed by 3-hydroxybutyryl-CoA dehydrogenase: 110666275.
* beta-Sitosterol <=> Stigmasterol. beta-Sitosterol + NADPH + H+ + Oxygen <=> Stigmasterol + NADP+ + 2 H2O (R07489, EC 1.14.19.41). Catalysed by sterol 22-desaturase: 110640583, 110645097.
* Episterol <=> 5,7,24(28)-Ergostatrienol. Episterol + 2 Ferrocytochrome b5 + Oxygen + 2 H+ <=> 5,7,24(28)-Ergostatrienol + 2 Ferricytochrome b5 + 2 H2O (R07505). Catalysed by Delta7-sterol 5-desaturase: 110637842, 110662172.
* 24-Methylenecholesterol <=> 24-epi-Campesterol. 24-Methylenecholesterol + NADPH + H+ <=> 24-epi-Campesterol + NADP+ (R11096, EC 1.3.1.-). Catalysed by Delta24-sterol reductase: 110649201.
* 24-epi-Campesterol <=> Brassicasterol. 24-epi-Campesterol + NADPH + H+ + Oxygen <=> Brassicasterol + NADP+ + 2 H2O (R11097, EC 1.14.19.41). Catalysed by sterol 22-desaturase: 110640583, 110645097.
* Carnosine <=> beta-Alanyl-N(pi)-methyl-L-histidine. S-Adenosyl-L-methionine + Carnosine <=> S-Adenosyl-L-homocysteine + beta-Alanyl-N(pi)-methyl-L-histidine (R02144, EC 2.1.1.22). Catalysed by carnosine N-methyltransferase: 110636579.
* Methylmalonate <=> (R)-Methylmalonyl-CoA. Methylmalonate + CoA + ATP <=> (R)-Methylmalonyl-CoA + AMP + Diphosphate (R03383, EC 6.2.1.-). Catalysed by malonyl-CoA/methylmalonyl-CoA synthetase: 110639934.
* Propanoyl-CoA <=> 2-Methylacetoacetyl-CoA. Propanoyl-CoA + Acetyl-CoA <=> CoA + 2-Methylacetoacetyl-CoA (R00927, EC 2.3.1.16). Catalysed by acetyl-CoA acyltransferase 1: 110641352, 110649087.
* Propanoyl-CoA <=> Enzyme N6-(S-propyldihydrolipoyl)lysine. Propanoyl-CoA + Enzyme N6-(dihydrolipoyl)lysine <=> CoA + Enzyme N6-(S-propyldihydrolipoyl)lysine (R10998, EC 2.3.1.168). Catalysed by 2-oxoisovalerate dehydrogenase E2 component (dihydrolipoyl transacylase): 110633096.
* L-Glutamate <=> L-Glutamine. L-Glutamine + H2O <=> L-Glutamate + Ammonia (R00256, EC 6.3.5.5). Catalysed by carbamoyl-phosphate synthase large subunit: 110667348; carbamoyl-phosphate synthase small subunit: 110668841, 110673561.
* 2-Oxoglutaramate <=> 2-Oxoglutarate. 2-Oxoglutaramate + H2O <=> 2-Oxoglutarate + Ammonia (R00269, EC 3.5.1.3). Catalysed by omega-amidase: 110649499.
* 2-Oxoglutarate <=> L-Glutamate. 2 L-Glutamate + NAD+ <=> L-Glutamine + 2-Oxoglutarate + NADH + H+ (R00093, EC 1.4.1.14). Catalysed by glutamate synthase (NADH): 110665757, 110666168.

The pathway described above: Metabolic pathways - Hevea brasiliensis (rubber tree)
KEGG pathway hbr01100
